Pantothenate and CoA biosynthesis in Chlamydia trachomatis L2c
Subsystem of 887712.6 (emmamglass/PATHGENN), a genome-scale metabolic model of Chlamydia trachomatis L2c. It holds 6 reactions and 3 genes.
The model file names no subsystems; reactions are grouped by the subsystem or pathway that their identifiers have in BiGG, VMH, KEGG or MetaCyc, so a group may be only a fragment of its pathway.
Identifiers like ctrp:L11322_00517 are KEGG genes, often of other species, which seem to stand in for this genome's matching genes.

1. Dephospho-Coa Kinase (rxn33067_c), EC 2.7.1.24
   Dephospho-CoA + ATP -> ADP + CoA + H+  (cytosol)
   Genes: ctrp:L11322_00517

2. Dephospho-CoA nucleotidohydrolase (rxn02176_c), EC 3.6.1.9
   H2O + Dephospho-CoA <-> Phosphopantetheine + AMP + 2 H+  (cytosol)
   Genes: pca:Pcar_1432

3. CoA:apo-[acyl-carrier-protein] pantetheinephosphotransferase (rxn06023_c), EC 2.7.8.-, 2.7.8.7
   apo-ACP + CoA <-> Adenosine 3-5-bisphosphate + ACP  (cytosol)
   Genes: ctrp:L11322_00101

4. ATP:pantothenate 4'-phosphotransferase (rxn12510_c), EC 2.7.1.33
   ATP + PAN <-> 4-phosphopantothenate + ADP + H+  (cytosol)

5. (R)-4'-Phosphopantothenate:L-cysteine ligase (rxn12512_c), EC 6.3.2.5, 6.3.2.51
   ATP + L-Cysteine + 4-phosphopantothenate -> (R)-4'-Phosphopantothenoyl-L-cysteine + PPi + AMP + 2 H+  (cytosol)

6. N-[(R)-4'-Phosphopantothenoyl]-L-cysteine carboxy-lyase (rxn02341_c), EC 4.1.1.36
   (R)-4'-Phosphopantothenoyl-L-cysteine + H+ -> CO2 + Phosphopantetheine  (cytosol)

Genes: ctrp:L11322_00517, pca:Pcar_1432, ctrp:L11322_00101